Glyoxylate and dicarboxylate metabolism - Sphingobacterium sp. B29
KEGG pathway sphn00630
Organism: Sphingobacterium sp. B29 (Prokaryotes > Bacteria > Bacteroidota > Sphingobacterium)
The steps and any description are KEGG's general ones. This genome's genes are matched to them by orthology.
Class: Metabolism > Carbohydrate metabolism

[Glyoxylate cycle (module M00012, partly present)]
(1) Acetyl-CoA + Oxaloacetate <=> Citrate. Citrate + CoA <=> Acetyl-CoA + H2O + Oxaloacetate (R00351, EC 2.3.3.1). Catalysed by citrate synthase: BV902_25020.
(2) Citrate <=> cis-Aconitate. Citrate <=> cis-Aconitate + H2O (R01325, EC 4.2.1.3). Catalysed by aconitate hydratase: BV902_15255, BV902_16360; aconitate hydratase 2 / 2-methylisocitrate dehydratase: BV902_16365.
(3) cis-Aconitate <=> Isocitrate. Isocitrate <=> cis-Aconitate + H2O (R01900, EC 4.2.1.3). Catalysed by aconitate hydratase: BV902_15255, BV902_16360; aconitate hydratase 2 / 2-methylisocitrate dehydratase: BV902_16365.
(4) Isocitrate => Glyoxylate. Reaction R00479. No gene is listed for this step.
(5) Acetyl-CoA + Glyoxylate => (S)-Malate. Reaction R00472 or R00473 then R10612. No gene is listed for this step.
(6) (S)-Malate <=> Oxaloacetate. (S)-Malate + NAD+ <=> Oxaloacetate + NADH + H+ (R00342, EC 1.1.1.37). Catalysed by malate dehydrogenase: BV902_24170.

[Further reactions]
  2-Phosphoglycolate => Glycolate. 2-Phosphoglycolate + H2O <=> Glycolate + Orthophosphate (R01334, EC 3.1.3.18). Catalysed by phosphoglycolate phosphatase: BV902_03005, BV902_11185.
  Hydrogen peroxide => Oxygen. 2 Hydrogen peroxide <=> Oxygen + 2 H2O (R00009, EC 1.11.1.6). Catalysed by catalase: katE (BV902_17870).
  Glycine => L-Serine. 5,10-Methylenetetrahydrofolate + Glycine + H2O <=> Tetrahydrofolate + L-Serine (R00945, EC 2.1.2.1). Catalysed by glycine hydroxymethyltransferase: glyA (BV902_05710).
  Hydroxypyruvate => D-Glycerate. D-Glycerate + NAD+ <=> Hydroxypyruvate + NADH + H+ (R01388, EC 1.1.1.26, 1.1.1.81). Catalysed by glyoxylate reductase: BV902_19740; glyoxylate/hydroxypyruvate reductase: BV902_22095.
  Hydroxypyruvate => D-Glycerate. D-Glycerate + NADP+ <=> Hydroxypyruvate + NADPH + H+ (R01392, EC 1.1.1.79, 1.1.1.81). Catalysed by glyoxylate/hydroxypyruvate reductase: BV902_22095.
  Glycine => Ammonia. Glycine + Tetrahydrofolate + NAD+ <=> 5,10-Methylenetetrahydrofolate + Ammonia + CO2 + NADH + H+ (R01221, EC 1.4.1.27). Catalysed by glycine cleavage system P protein (glycine dehydrogenase): BV902_01535; dihydrolipoyl dehydrogenase: BV902_05470, BV902_05485, BV902_22315; glycine cleavage system T protein (aminomethyltransferase): BV902_01435; glycine cleavage system H protein: BV902_01165.
  Oxalate => Formate. Oxalate <=> Formate + CO2 (R00522, EC 4.1.1.2). Catalysed by oxalate decarboxylase: BV902_17075.
  Glycolate <=> Glyoxylate. Glycolate + NADP+ <=> Glyoxylate + NADPH + H+ (R00465, EC 1.1.1.79). Catalysed by glyoxylate/hydroxypyruvate reductase: BV902_22095.
  Glycolate <=> Glyoxylate. Glycolate + NAD+ <=> Glyoxylate + NADH + H+ (R00717, EC 1.1.1.26). Catalysed by glyoxylate reductase: BV902_19740.
  L-Glutamate => L-Glutamine. ATP + L-Glutamate + Ammonia <=> ADP + Orthophosphate + L-Glutamine (R00253, EC 6.3.1.2). Catalysed by glutamine synthetase: BV902_15045, BV902_18325.
  Hydroxypyruvate <=> 2-Hydroxy-3-oxopropanoate (R01394, EC 5.3.1.22). Catalysed by hydroxypyruvate isomerase: BV902_16600.
  Acetate => Acetyl-CoA. ATP + Acetate + CoA <=> AMP + Diphosphate + Acetyl-CoA (R00235, EC 6.2.1.1). Catalysed by acetyl-CoA synthetase: BV902_25345.
  4-Hydroxy-2-oxoglutarate <=> Pyruvate + Glyoxylate (R00470, EC 4.1.3.42). Catalysed by 2-dehydro-3-deoxyphosphogluconate aldolase / (4S)-4-hydroxy-2-oxoglutarate aldolase: BV902_00270.
  N-Formylderivatives => Formate. 10-Formyltetrahydrofolate + H2O <=> Formate + Tetrahydrofolate (R00944, EC 3.5.1.10). Catalysed by formyltetrahydrofolate deformylase: BV902_24670.

[Compounds on the reference map, across all species]
Oxygen; CO2; Ammonia; Pyruvate; Acetyl-CoA; L-Glutamate; 2-Oxoglutarate; Hydrogen peroxide; Acetate; Oxaloacetate; Glycine; Succinate; Glyoxylate; Formate; L-Glutamine; L-Serine; Succinyl-CoA; Propanoyl-CoA; Glycerone phosphate; Butanoyl-CoA; (S)-Malate; Citrate; Glycolate; Hydroxypyruvate; 3-Phospho-D-glycerate; Oxalate; D-Glycerate; Glycolaldehyde; Isocitrate; Oxalyl-CoA; Acetoacetyl-CoA; cis-Aconitate; meso-Tartaric acid; 2-Phospho-D-glycerate; (S)-Methylmalonyl-CoA; Formyl-CoA; Crotonoyl-CoA; Pentanoyl-CoA; (R,R)-Tartaric acid; Dihydroxyfumarate; 2-Phosphoglycolate; 4-Hydroxy-2-oxoglutarate; 2-Hydroxy-3-oxopropanoate; D-Ribulose 1,5-bisphosphate; (R)-Methylmalonyl-CoA; Ethylene glycol; Mesaconate; 3-Ethylmalate; 3-Oxalomalate; 3-Propylmalate; Formyl phosphate; 2-Hydroxy-3-oxoadipate; 2-Hydroxy-3-oxosuccinate; trans-2,3-Epoxysuccinate; (R)-3-Hydroxybutanoyl-CoA; L-threo-3-Methylaspartate; L-Malyl-CoA; L-erythro-3-Methylmalyl-CoA; 2-Methylfumaryl-CoA; N-Formylderivatives; (2S)-Ethylmalonyl-CoA; (2S)-Methylsuccinyl-CoA; (2R)-Ethylmalonyl-CoA; D-Ribulose 1-phosphate

[Modules complete in this genome]
  Glycine cleavage system (M00621)

[Related pathways]
  Glycolysis / Gluconeogenesis; Citrate cycle (TCA cycle); Pentose phosphate pathway; Ascorbate and aldarate metabolism; Fatty acid degradation; Purine metabolism; Alanine, aspartate and glutamate metabolism; Glycine, serine and threonine metabolism; Pyruvate metabolism; Vitamin B6 metabolism; Nitrogen metabolism
